One subsystem of reduced_model_S10 (LewisLabUCSD/iCHO3K), a genome-scale metabolic model of an organism or community that the file does not name: 34 reactions and 37 genes.

1. ATP/AMP transport, peroxisomal
   atp c10h12n5o13p3 [cytosol] + amp c10h12n5o7p [peroxisome] ⇌ amp c10h12n5o7p [cytosol] + atp c10h12n5o13p3 [peroxisome]
   Genes: Slc25a17

2. ADP pyrophosphohydrolase
   h2o + adp c10h12n5o10p2 → amp c10h12n5o7p + proton + phosphate  (cytosol)
   Genes: Entpd1 or Entpd3 or Entpd8

3. Adenosine 5-monophosphate phosphohydrolase (mitochondrial), EC 3.1.3.5
   h2o + amp c10h12n5o7p → phosphate + adenosine  (mitochondrion)
   Genes: Nt5c2 or Nt5c1a or Nt5c3a or Nt5c or Nt5e or Nt5c1b or Nt5m

4. 2',3'-Cyclic AMP 3'-nucleotidohydrolase (lysosomal)
   h2o + 2',3'-Cyclic AMP → proton + 3'-amp(2-)  (lysosome)
   Genes: Cnp

5. 3'-nucleotidase (AMP), lysosome, EC 3.1.3.6
   h2o + 3'-amp(2-) → phosphate + adenosine  (lysosome)
   Genes: Acp2 or Acp3 or Acp6 or Acp5 or Acp4

6. Adenosine deaminase, EC 3.5.4.4
   proton + h2o + adenosine → ammonium + inosine  (cytosol)
   Genes: Ada

7. purine-nucleoside phosphorylase (Inosine), EC 2.4.2.1, 2.4.2.15
   phosphate + inosine ⇌ alpha-d-ribose 1-phosphate + hypoxanthine  (cytosol)
   Genes: Pnp

8. purine-nucleoside phosphorylase (Deoxyinosine), EC 2.4.2.1, 2.4.2.4
   phosphate + deoxyinosine ⇌ 2-deoxy-d-ribose 1-phosphate + hypoxanthine  (cytosol)
   Genes: Pnp

9. purine-nucleoside phosphorylase (Deoxyadenosine), EC 2.4.2.1
   phosphate + deoxyadenosine ⇌ adenine + 2-deoxy-d-ribose 1-phosphate  (cytosol)
   Genes: Pnp

10. purine-nucleoside phosphorylase (Deoxyguanosine), EC 2.4.2.1, 2.4.2.4
   phosphate + deoxyguanosine ⇌ 2-deoxy-d-ribose 1-phosphate + guanine  (cytosol)
   Genes: Pnp

11. purine-nucleoside phosphorylase (Guanosine), EC 2.4.2.1, 2.4.2.15
   phosphate + guanosine ⇌ alpha-d-ribose 1-phosphate + guanine  (cytosol)
   Genes: Pnp

12. Adenosine deaminase, extracellular, EC 3.5.4.4
   proton + h2o + adenosine → ammonium + inosine  (extracellular space)
   Genes: Ada

13. GAUGE-R00524
   h2o [endoplasmic reticulum] + formamide [cytosol] ⇌ ammonium [cytosol] + formate [cytosol]
   Genes: LOC100768251

14. glutamine phosphoribosyldiphosphate amidotransferase, EC 2.4.2.14
   h2o + l-glutamine + 5-phospho-alpha-d-ribose 1-diphosphate → diphosphate + l-glutamate(1-) + 5-phospho-beta-d-ribosylamine  (cytosol)
   Genes: Ppat

15. phosphoribosylglycinamide synthase, EC 6.3.4.13
   atp c10h12n5o13p3 + glycine + 5-phospho-beta-d-ribosylamine → proton + phosphate + adp c10h12n5o10p2 + n1-(5-phospho-d-ribosyl)glycinamide  (cytosol)
   Genes: Gart

16. phosphoribosylglycinamide formyltransferase, EC 2.1.2.2
   10-formyltetrahydrofolate + n1-(5-phospho-d-ribosyl)glycinamide → proton + 5,6,7,8-tetrahydrofolate + n2-formyl-n1-(5-phospho-d-ribosyl)glycinamide  (cytosol)
   Genes: Gart

17. phosphoribosylformylglycinamidine synthase, EC 6.3.5.3
   atp c10h12n5o13p3 + h2o + l-glutamine + n2-formyl-n1-(5-phospho-d-ribosyl)glycinamide → proton + l-glutamate(1-) + phosphate + adp c10h12n5o10p2 + 2-(formamido)-n1-(5-phospho-d-ribosyl)acetamidine  (cytosol)
   Genes: Pfas

18. 2-(Formamido)-N1-(5-phosphoribosyl)acetamidine cyclo-ligase (ADP-forming) Purine metabolism EC:6.3.3.1
   atp c10h12n5o13p3 + 2-(formamido)-n1-(5-phospho-d-ribosyl)acetamidine → 2 proton + phosphate + adp c10h12n5o10p2 + 5-amino-1-(5-phospho-d-ribosyl)imidazole  (cytosol)
   Genes: Gart

19. phosphoribosylaminoimidazole carboxylase, EC 4.1.1.21
   co2 + 5-amino-1-(5-phospho-d-ribosyl)imidazole ⇌ proton + 5-amino-1-(5-phospho-d-ribosyl)imidazole-4-carboxylate  (cytosol)
   Genes: Paics

20. phosphoribosylaminoimidazolesuccinocarboxamide synthase
   l-aspartate(1-) + atp c10h12n5o13p3 + 5-amino-1-(5-phospho-d-ribosyl)imidazole-4-carboxylate ⇌ proton + phosphate + adp c10h12n5o10p2 + (s)-2-[5-amino-1-(5-phospho-d-ribosyl)imidazole-4-carboxamido]succinate  (cytosol)
   Genes: Paics

21. adenylosuccinate lyase
   (s)-2-[5-amino-1-(5-phospho-d-ribosyl)imidazole-4-carboxamido]succinate → fumarate + 5-amino-1-(5-phospho-d-ribosyl)imidazole-4-carboxamide  (cytosol)
   Genes: Adsl

22. phosphoribosylaminoimidazolecarboxamide formyltransferase, EC 2.1.2.3
   5-amino-1-(5-phospho-d-ribosyl)imidazole-4-carboxamide + 10-formyltetrahydrofolate ⇌ 5,6,7,8-tetrahydrofolate + 5-formamido-1-(5-phospho-d-ribosyl)imidazole-4-carboxamide  (cytosol)
   Genes: Atic

23. IMP cyclohydrolase, EC 2.1.2.3, 3.5.4.10
   5-formamido-1-(5-phospho-d-ribosyl)imidazole-4-carboxamide → h2o + imp c10h11n4o8p  (cytosol)
   Genes: Atic

24. 5'-nucleotidase (IMP), EC 3.1.3.5, 3.1.3.99
   h2o + imp c10h11n4o8p → phosphate + inosine  (cytosol)
   Genes: Nt5c2 or Nt5c1b or Nt5c1a or Nt5c3a or Nt5e

25. NADH:Guanosine-5-Phosphate Oxidoreductase (Deaminating)
   ammonium + nicotinamide adenine dinucleotide phosphate + imp c10h11n4o8p ⇌ 2 proton + nicotinamide adenine dinucleotide phosphate - reduced + gmp c10h12n5o8p  (cytosol)
   Genes: Gmpr2 or Gmpr

26. 5'-nucleotidase (dAMP), lysosome, EC 3.1.3.5, 3.1.3.89
   h2o + damp(2-) → phosphate + 2-deoxyadenosine  (lysosome)
   Genes: Acp2 or Acp3 or Acp6 or Acp5

27. 5'-nucleotidase (AMP), lysosome, EC 3.1.3.5
   h2o + amp c10h12n5o7p → phosphate + adenosine  (lysosome)
   Genes: Acp2 or Acp3 or Acp6 or Acp5

28. 5'-nucleotidase (dGMP), lysosomal, EC 3.1.3.5, 3.1.3.89
   h2o + DGMP → phosphate + deoxyguanosine  (lysosome)
   Genes: Acp2 or Acp3 or Acp6 or Acp5

29. 5'-nucleotidase (GMP), lysosome, EC 3.1.3.5
   h2o + gmp c10h12n5o8p → phosphate + guanosine  (lysosome)
   Genes: Acp2 or Acp3 or Acp6 or Acp5

30. Pyrophosphate phosphohydrolase EC:3.6.1.1
   h2o + diphosphate → proton + 2 phosphate  (peroxisome)
   Genes: Ppa1 or Lhpp or LOC100756805

31. AMP:pyrophosphate phosphoribosyltransferase Purine metabolism EC:2.4.2.7, EC 2.4.2.8
   diphosphate + amp c10h12n5o7p ⇌ adenine + 5-phospho-alpha-d-ribose 1-diphosphate  (extracellular space)
   Genes: Hprt1 and Aprt

32. Guanosine 5-triphosphate pyrophosphohydrolase Purine metabolism EC:3.6.1.19
   h2o + gtp c10h12n5o14p3 → proton + diphosphate + gmp c10h12n5o8p  (cytosol)
   Genes: Itpa

33. xanthine  oxidase, EC 1.17.3.2
   h2o + o2 + xanthine → hydrogen peroxide + urate c5h4n4o3  (cytosol)
   Genes: Xdh

34. RE2888
   hydrogen peroxide + urate c5h4n4o3 ⇌ urea ch4n2o + alloxan  (cytosol)
   Genes: Tpo or Prdx6

Subsystem: PURINE METABOLISM